Organism: Homo sapiens
Category: Metabolic

## Summary
A triglyceride (TG, triacylglycerol, TAG, or triacylglyceride) is an ester derived from glycerol and three fatty acids. Triglycerides are the main constituents of body fat in humans and other animals, as well as vegetable fat. They are also present in the blood to enable the bidirectional transference of adipose fat and blood glucose from the liver, and are a major component of human skin oils. (Wikipedia) De novo biosynthesis of triglycerides is also known as the phosphatidic acid pathway, and it is mainly associated with the liver and adipose tissue. All membrane-localized enzymes are coloured dark green in the image. First, dihydroxyacetone phosphate (or glycerone phosphate) from glycolysis is used by the cytosolic enzyme glycerol-3-phosphate dehydrogenase [NAD(+)] to synthesize sn-glycerol 3-phosphate. Second, the mitochondrial outer membrane enzyme glycerol-3-phosphate acyltransferase esterifies an acyl-group to the sn-1 position of sn-glycerol 3-phosphate to form 1-acyl-sn-glycerol 3-phosphate (lysophosphatidic acid or LPA). The next three steps are localized to the endoplasmic reticulum membrane. The enzyme 1-acyl-sn-glycerol-3-phosphate acyltransferase converts LPA into phosphatidic acid (1,2-diacyl-sn-glycerol 3-phosphate) by esterifying an acyl-group to the sn-2 position of the glycerol backbone. Next, magnesium-dependent phosphatidate phosphatase catalyzes the conversion of phosphatidic acid into diacylglycerol. Last, the enzyme diacylglycerol O-acyltransferase synthesizes triacylglycerol from diacylglycerol and a fatty acyl-CoA.

## Reactions and transport
1. NADH + Dihydroxyacetone phosphate + Hydrogen Ion => NAD + Glycerol 3-phosphate; catalyst: Glycerol-3-phosphate dehydrogenase [NAD(+)], cytoplasmic (GPD1)
2. Anteisoheneicosanoyl-CoA + Glycerol 3-phosphate => Coenzyme A + LPA(a-21:0/0:0); catalyst: Glycerol-3-phosphate acyltransferase 1, mitochondrial (GPAM)
3. LPA(a-21:0/0:0) + Tetradecanoyl-CoA => Coenzyme A + PA(a-21:0/14:0); catalyst: 1-acyl-sn-glycerol-3-phosphate acyltransferase alpha (AGPAT1)
4. Water + PA(a-21:0/14:0) => DG(a-21:0/14:0/0:0) + Phosphate; catalyst: Phosphatidate phosphatase LPIN1 (LPIN1)
5. DG(a-21:0/14:0/0:0) + Isodocosanoyl-CoA => Coenzyme A + TG(a-21:0/14:0/i-22:0); catalyst: Diacylglycerol O-acyltransferase 1 (DGAT1)

## Linked pathways
Glycolysis via Dihydroxyacetone phosphate

## Proteins
Glycerol-3-phosphate acyltransferase 1, mitochondrial (GPAM, Q9HCL2); Glycerol-3-phosphate dehydrogenase [NAD(+)], cytoplasmic (GPD1, P21695); 1-acyl-sn-glycerol-3-phosphate acyltransferase alpha (AGPAT1, Q99943); Diacylglycerol O-acyltransferase 1 (DGAT1, O75907); Phosphatidate phosphatase LPIN1 (LPIN1, Q14693)

## Metabolites
Anteisoheneicosanoyl-CoA; Coenzyme A; DG(a-21:0/14:0/0:0); Dihydroxyacetone phosphate; Glycerol 3-phosphate; Hydrogen Ion; Isodocosanoyl-CoA; LPA(a-21:0/0:0); NAD; NADH; PA(a-21:0/14:0); Phosphate; TG(a-21:0/14:0/i-22:0); Tetradecanoyl-CoA; Water

## References
PMID 18238778, PMID 21873652, PMID 16214399, PMID 8944226, PMID 24549054, PMID 7772607, PMID 14702039, PMID 17974005

Pathway: De Novo Triacylglycerol Biosynthesis TG(a-21:0/14:0/i-22:0) (SMP0037979, PW038883)